AGORA2 Streptococcus mitis bv 2 str SK95, a genome-scale metabolic model of Streptococcus mitis bv 2 str SK95: subsystems with one or two reactions

Benzoate degradation
1. 4-oxalocrotonate tautomerase, EC 5.3.2.6
   2-Hydroxymuconate <=> 4-Oxalocrotonate  (cytosol)
   Genes: HMPREF9965_RS08215
2. 4-carboxymuconolactone decarboxylase, EC 4.1.1.44
   2-Carboxy-2,5-dihydro-5-oxofuran-2-acetate + H+ => 5-Oxo-4,5-dihydrofuran-2-acetate + CO2  (cytosol)
   Genes: WP_000076561.1

Carbon fixation pathways in prokaryotes
1. 3-Hydroxypropionyl-CoA hydro-lyase
   3-hydroxypropanoyl-CoA(4-) <=> H2O + acryloyl-CoA(4-)  (cytosol)
   Genes: WP_001015582.1

Steroid metabolism
1. Acetyl-CoA:cortisol O-acetyltransferase
   Acetyl-CoA + cortisol <=> CoA + Hydrocortisone acetate  (cytosol)
   Genes: WP_000539965.1

Butanoate metabolism
1. acetolactate decarboxylase, EC 4.1.1.5
   (S)-2-Acetolactate + H+ => (R)-Acetoin + CO2  (cytosol)
   Genes: HMPREF9965_RS05800 or WP_000375406.1
2. acetoin dehydrogenase complex, EC 2.3.1.190
   (R)-Acetoin + CoA + NAD+ <=> Acetaldehyde + Acetyl-CoA + H+ + NADH  (cytosol)
   Genes: HMPREF9965_RS09210 and HMPREF9965_RS09205 and HMPREF9965_RS09195 and HMPREF9965_RS09200

Biotin metabolism
1. biotin-carboxyl-carrier-protein:carbon-dioxide ligase (ADP-forming)
   Holocarboxylase (biotin covalent bound to Lys residue of apoC) + ATP + Bicarbonate => ADP + Carboxybiotin-carboxyl-carrier protein + H+ + phosphate  (cytosol)
   Genes: unknown genes and HMPREF9965_RS04875 and HMPREF9965_RS04885) or WP_000099040.1

Atrazine degradation
1. biuret amidohydrolase
   Biuret + H2O <=> Allophanate + Ammonium  (cytosol)
   Genes: HMPREF9965_RS06075 or WP_000412249.1 or HMPREF9965_RS09455 or WP_001272949.1
2. Biuret amidohydrolase
   Biuret + H2O + H+ <=> CO2 + Ammonium + Urea  (cytosol)
   Genes: HMPREF9965_RS06075 or WP_000412249.1 or WP_001272949.1 or HMPREF9965_RS09455

C5-branched dibasic acid metabolism
1. (3S)-citryl-CoA oxaloacetate-lyase (acetyl-CoA-forming)
   (3S)-Citryl-CoA <=> Acetyl-CoA + H+ + Oxaloacetate  (cytosol)
   Genes: WP_001291672.1 or HMPREF9965_RS07010
2. methyloxaloacetate carboxy-lyase (2-oxobutanoate-forming)
   2-Oxobutanoate + CO2 <=> H+ + Methyloxaloacetate  (cytosol)
   Genes: WP_000375366.1 or HMPREF9965_RS04735

Toluene degradation
1. 4-Carboxymethyl-4-methylbut-2-en-1,4-olide methylmutase
   4-Methylmuconolactone <=> 3-Methylmuconolactone  (cytosol)
   Genes: WP_000165491.1

Heme synthesis
1. Coproporphyrinogen Oxidase (O2 Required), EC 1.3.3.3
   Coproporphyrinogen III + 2 H+ + O2 => 2 CO2 + 2 H2O + Protoporphyrinogen IX  (cytosol)
   Genes: HMPREF9965_RS05880
2. Ferrochelatase, Cytosol
   Fe2+ + Protoporphyrin => 2 H+ + Protoheme  (cytosol)
   Genes: HMPREF9965_RS08255

Ascorbate and aldarate metabolism
1. galactarate dehydratase, EC 4.2.1.42
   D-Galactarate => 5-Dehydro-4-deoxy-D-glucarate + H2O  (cytosol)
   Genes: WP_000170497.1 or HMPREF9965_RS04660
2. L-Gulono-1,4-lactone lactonohydrolase
   L-gulono-1,4-lactone + H2O <=> L-gulonate + H+  (cytosol)
   Genes: WP_000163924.1

tRNA Charging
1. Glutamyl-tRNA synthetase, EC 6.1.1.17
   ATP + L-glutamate + tRNA (Glu) => AMP + L-Glutamyl-tRNA(Glu) + Diphosphate  (cytosol)
   Genes: HMPREF9965_RS03605

Geraniol degradation
1. geranial:NAD+ oxidoreductase
   H2O + NAD+ + trans-Citral <=> Geranic acid + 2 H+ + NADH  (cytosol)
   Genes: HMPREF9965_RS08230 or WP_000542495.1
2. 3-hydroxy-3-(4-methylpent-3-en-1-yl)glutaryl-CoA acetate-lyase
   3-Hydroxy-3-(4-methylpent-3-en-1-yl)glutaryl-CoA <=> 7-Methyl-3-oxo-6-octenoyl-CoA + Acetate  (cytosol)
   Genes: HMPREF9965_RS06605 or WP_001281468.1

Glycosphingolipid metabolism
1. Beta-Galactosidase, EC 3.2.1.23
   gibberellin A1(1-) + H2O => GA2 + D-Galactose  (cytosol)
   Genes: HMPREF9965_RS09660 or WP_000196612.1 or HMPREF9965_RS03190 or WP_000410701.1 or HMPREF9965_RS06925

Arachidonic acid metabolism
1. Glutathione Peroxidase, EC 1.11.1.9
   5(S)-HPETE(1-) + 2 Reduced glutathione => 5(S)-HETE + Oxidized glutathione + H2O  (cytosol)
   Genes: WP_000200910.1

Biosynthesis of siderophore group nonribosomal peptides
1. isochorismatase, EC 3.3.2.1
   H2O + Isochorismate => 2,3-Dihydro-2,3-dihydroxybenzoate + Pyruvate  (cytosol)
   Genes: WP_000158713.1

Histone phosphorylation
1. [Protein]-L-serine epimerase
   Protein serine <=> [Protein]-D-serine  (cytosol)
   Genes: WP_000370379.1 or HMPREF9965_RS05255
2. ATP:protein-L-histidine N(pi)-phosphotransferase
   ATP + Protein histidine => ADP + H+ + Protein N-pros-phosphohistidine  (cytosol)
   Genes: WP_000167781.1 or HMPREF9965_RS11590

Limonene and pinene degradation
1. cis-2-Methyl-5-isopropylhexa-2,5-dienal dehydrogenase
   cis-2-Methyl-5-isopropylhexa-2,5-dienal + H2O + NAD+ <=> cis-2-Methyl-5-isopropylhexa-2,5-dienoic acid + 2 H+ + NADH  (cytosol)
   Genes: HMPREF9965_RS08230 or WP_000542495.1
2. trans-2-Methyl-5-isopropylhexa-2,5-dienal dehydrogenase
   H2O + NAD+ + trans-2-Methyl-5-isopropylhexa-2,5-dienal <=> 2 H+ + NADH + trans-2-Methyl-5-isopropylhexa-2,5-dienoic acid  (cytosol)
   Genes: WP_000542495.1 or HMPREF9965_RS08230

Primary amine metabolism
1. N-Methyl-2-oxoglutaramate methylamidohydrolase
   H2O + N-Methyl-2-oxoglutaramate <=> 2-Oxoglutarate + methylammonium  (cytosol)
   Genes: WP_000653453.1 or WP_000726998.1

Nitrogen metabolism
1. nitrate reductase NADPH, EC 1.7.1.3
   H+ + NADPH + Nitrate => H2O + NADP+ + Nitrite  (cytosol)
   Genes: HMPREF9965_RS02970

Unassigned
1. Oxaloacetate Decarboxylase, EC 1.1.1.38, 1.1.1.40, 4.1.1.-, 4.1.1.3
   H+ + Oxaloacetate => CO2 + Pyruvate  (cytosol)
   Genes: HMPREF9965_RS04735 or WP_000375366.1
2. ATP:(R)-Glycerate 3-Phosphotransferase Ec:2.7.1.31
   ATP + D-glycerate => 3-Phospho-D-glycerate + ADP + H+  (cytosol)
   Genes: HMPREF9965_RS05045 or HMPREF9965_RS09120 or WP_000706408.1

Cyanoamino acid metabolism
1. (Z)-phenylacetaldehyde-oxime hydro-lyase
   (Z)-Phenylacetaldehyde oxime <=> Benzyl cyanide + H2O  (cytosol)
   Genes: HMPREF9965_RS06655 or WP_000648093.1

Oxidative phosphorylation
1. Inorganic Diphosphatase, EC 3.6.1.1
   H2O + Diphosphate => H+ + 2 phosphate  (cytosol)
   Genes: WP_000036062.1 or HMPREF9965_RS05995

Lipoate metabolism
1. RE1944, EC 2.3.1.65
   ATP + Lipoate <=> lipoyl-AMP(1-) + Diphosphate  (cytosol)
   Genes: HMPREF9965_RS09215

Selenoamino acid metabolism
1. Se-Adenosylselenohomocysteine Hydrolase, EC 3.3.1.1
   H2O + Se-Adenosylselenohomocysteine => Adenosine + Selenohomocysteine  (cytosol)
   Genes: WP_000158713.1

ROS detoxification
1. Superoxide Dismutase, EC 1.15.1.1
   2 H+ + 2 superoxide => Hydrogen peroxide + O2  (cytosol)
   Genes: HMPREF9965_RS11030 or WP_000974741.1
2. hydrogen peroxide reductase (thioredoxin), EC 1.11.1.7
   Hydrogen peroxide + Reduced thioredoxin => 2 H2O + Oxidized thioredoxin  (cytosol)
   Genes: WP_000755638.1 or HMPREF9965_RS03115

Others
1. triphosphoribosyl-dephospho-CoA synthase
   ATP + Dephospho-CoA + H+ <=> Adenine + 2-(5-triphosphoribosyl)-3-dephospho-CoA  (cytosol)
   Genes: HMPREF9965_RS08560 or WP_025169005.1 or HMPREF9965_RS09745 or WP_001167200.1
2. Peptide-methionine thioredoxin-disulfide S-oxidoreductase
   H2O + Peptide-L-methionine + Oxidized thioredoxin <=> Peptide-L-methionine (R)-S-oxide + Reduced thioredoxin  (cytosol)
   Genes: HMPREF9965_RS04295 or HMPREF9965_RS05645

Taurine and hypotaurine metabolism
1. Hypotaurine:NAD+ Oxidoreductase
   H2O + Hypotaurine + NAD+ <=> H+ + NADH + Taurine  (cytosol)
   Genes: WP_001209560.1

CoA catabolism
1. ATP:Pantothenate 4-Phosphotransferase, EC 2.7.1.33
   N-[(R)-pantothenoyl]-L-cysteinate + ATP <=> N-((R)-4-Phosphopantothenoyl)-L-cysteine + ADP + H+  (cytosol)
   Genes: HMPREF9965_RS11990

Bile acid synthesis
1. Alcohol Dehydrogenase Bile Acid Biosynthesis
   NAD+ + 5beta-cholestane-3alpha,7alpha,26-triol <=> H+ + NADH + 3alpha,7alpha-dihydroxy-5beta-cholestan-26-al  (cytosol)
   Genes: HMPREF9965_RS11780 or HMPREF9965_RS12035